Cardiolipin Biosynthesis CL(i-13:0/18:2(9Z,11Z)/i-16:0/i-14:0) (SMP0055126, PW056034)

Organism: Homo sapiens
Category: Disease

Summary:
Cardiolipin (CL) is an important component of the inner mitochondrial membrane where it constitutes about 20% of the total lipid composition. It is essential for the optimal function of numerous enzymes that are involved in mitochondrial energy metabolism. (Wikipedia) Cardiolipin biosynthesis occurs mainly in the mitochondria, but there also exists an alternative synthesis route for CDP-diacylglycerol that takes place in the endoplasmic reticulum. This second route may supplement this pathway. All membrane-localized enzymes are coloured dark green in the image. First, dihydroxyacetone phosphate (or glycerone phosphate) from glycolysis is used by the cytosolic enzyme glycerol-3-phosphate dehydrogenase [NAD(+)] to synthesize sn-glycerol 3-phosphate. Second, the mitochondrial outer membrane enzyme glycerol-3-phosphate acyltransferase esterifies an acyl-group to the sn-1 position of sn-glycerol 3-phosphate to form 1-acyl-sn-glycerol 3-phosphate (lysophosphatidic acid or LPA). Third, the enzyme 1-acyl-sn-glycerol-3-phosphate acyltransferase converts LPA into phosphatidic acid (PA or 1,2-diacyl-sn-glycerol 3-phosphate) by esterifying an acyl-group to the sn-2 position of the glycerol backbone. PA is then transferred to the inner mitochondrial membrane to continue cardiolipin synthesis. Fourth, magnesium-dependent phosphatidate cytidylyltransferase catalyzes the conversion of PA into CDP-diacylglycerol. Fifth, CDP-diacylglycerol--glycerol-3-phosphate 3-phosphatidyltransferase synthesizes phosphatidylglycerophosphate (PGP). Sixth, phosphatidylglycerophosphatase and protein-tyrosine phosphatase dephosphorylates PGP to form phosphatidylglycerol (PG). Last, cardiolipin synthase catalyzes the synthesis of cardiolipin by transferring a phosphatidyl group from a second CDP-diacylglycerol to PG. It requires a divalent metal cation cofactor. Newly synthesized cardiolipins undergo remodeling, a process carried out by the enzyme tafazzin. A mutated tafazzin gene disrupts this post-synthetic remodeling and causes Barth syndrome (BTHS), an X-linked human disease (PMID: 16973164). BTHS patients seem to lack acyl specificity and consequently, many potential cardiolipin species can exist (PMID: 16226238).

Reactions:
1. NADH + Dihydroxyacetone phosphate + Hydrogen Ion => NAD + Glycerol 3-phosphate; enzyme: Glycerol-3-phosphate dehydrogenase [NAD(+)], cytoplasmic (GPD1)
2. Isotridecanoyl-CoA + Glycerol 3-phosphate => Coenzyme A + LPA(i-13:0/0:0); enzyme: Glycerol-3-phosphate acyltransferase 1, mitochondrial (GPAM)
3. LPA(i-13:0/0:0) + (9Z,11Z)-Octadecadienoyl-CoA => PA(i-13:0/18:2(9Z,11Z)) + Coenzyme A; enzyme: 1-acyl-sn-glycerol-3-phosphate acyltransferase epsilon (AGPAT5)
4. PA(i-13:0/18:2(9Z,11Z)) + Cytidine triphosphate => CDP-DG(i-13:0/18:2(9Z,11Z)) + Pyrophosphate; enzyme: Phosphatidate cytidylyltransferase 2 (CDS2); EC 2.7.7.41
5. CDP-DG(i-13:0/18:2(9Z,11Z)) + Glycerol 3-phosphate => Cytidine monophosphate + PGP(i-13:0/18:2(9Z,11Z)); enzyme: CDP-diacylglycerol--glycerol-3-phosphate 3-phosphatidyltransferase, mitochondrial (PGS1); EC 2.7.8.5
6. Water + PGP(i-13:0/18:2(9Z,11Z)) => PG(i-13:0/18:2(9Z,11Z)) + Phosphate; enzyme: Phosphatidylglycerophosphatase and protein-tyrosine phosphatase 1 (PTPMT1)
7. CDP-DG(i-16:0/i-14:0) + PG(i-13:0/18:2(9Z,11Z)) => Cytidine monophosphate + CL(i-13:0/18:2(9Z,11Z)/i-16:0/i-14:0); enzyme: Cardiolipin synthase (CRLS1)

Linked pathways:
Glycolysis via Dihydroxyacetone phosphate

Proteins:
Phosphatidate cytidylyltransferase 2 (CDS2, O95674); Cardiolipin synthase (CRLS1, Q9UJA2); CDP-diacylglycerol--glycerol-3-phosphate 3-phosphatidyltransferase, mitochondrial (PGS1, Q32NB8); Glycerol-3-phosphate acyltransferase 1, mitochondrial (GPAM, Q9HCL2); Glycerol-3-phosphate dehydrogenase [NAD(+)], cytoplasmic (GPD1, P21695); Phosphatidylglycerophosphatase and protein-tyrosine phosphatase 1 (PTPMT1, Q8WUK0); 1-acyl-sn-glycerol-3-phosphate acyltransferase epsilon (AGPAT5, Q9NUQ2)

Metabolites:
(9Z,11Z)-Octadecadienoyl-CoA; CDP-DG(i-13:0/18:2(9Z,11Z)); CDP-DG(i-16:0/i-14:0); CL(i-13:0/18:2(9Z,11Z)/i-16:0/i-14:0); Coenzyme A; Cytidine monophosphate; Cytidine triphosphate; Dihydroxyacetone phosphate; Glycerol 3-phosphate; Hydrogen Ion; Isotridecanoyl-CoA; LPA(i-13:0/0:0); NAD; NADH; PA(i-13:0/18:2(9Z,11Z)); PG(i-13:0/18:2(9Z,11Z)); PGP(i-13:0/18:2(9Z,11Z)); Phosphate; Pyrophosphate; Water

References:
PMID 16678169, PMID 21173190, PMID 22409430, PMID 18238778, PMID 16460752, PMID 24549054, PMID 7772607, PMID 14702039, PMID 17974005